AGORA2 Bacillus atrophaeus UCMB 5137: genome-scale metabolic model of Bacillus atrophaeus UCMB 5137 (version 2.01)
AGORA2 reconstructs the metabolism of human-associated microbes: drafts from KBase/ModelSEED refined with the DEMETER pipeline (Heinken et al. 2023, PMID 36658342).

The model has 1917 reactions, 1754 metabolites and 1517 genes. Metabolites by compartment: cytosol 1570, extracellular space 184.

Subsystems (reactions, genes):
- Glycerophospholipid metabolism: 201, 82
- Exchange/demand reaction: 197, 122
- Transport, extracellular: 195, 199
- Fatty acid synthesis: 144, 30
- Cell wall biosynthesis: 76, 52
- Nucleotide interconversion: 59, 59
- Valine, leucine, and isoleucine metabolism: 47, 70
- Arginine and proline metabolism: 40, 65
- Glycolysis/gluconeogenesis: 38, 72
- Methionine and cysteine metabolism: 36, 44
- Xenobiotics metabolism: 36, 38
- Pentose phosphate pathway: 29, 43
- Starch and sucrose metabolism: 26, 18
- Glycine, serine, alanine, and threonine metabolism: 26, 50
- Reactions with no subsystem: 26, 50
- Folate metabolism: 25, 28
- Pentose and glucuronate interconversions: 23, 42
- Pyruvate metabolism: 23, 42
- Pyrimidine synthesis: 23, 31
- Fructose and mannose metabolism: 22, 39
- Terpenoid backbone biosynthesis: 20, 20
- Pyrimidine catabolism: 19, 19
- Citric acid cycle: 19, 24
- Peptide metabolism: 19, 6
- Ubiquinone and other terpenoid-quinone biosynthesis: 18, 15
- Histidine metabolism: 18, 40
- NAD metabolism: 17, 25
- Butanoate metabolism: 16, 32
- Miscellaneous: 16, 39
- Propanoate metabolism: 15, 32
- Tryptophan metabolism: 15, 27
- Aminosugar metabolism: 15, 31
- Purine catabolism: 14, 19
- Glutamate metabolism: 14, 28
- Fatty acid oxidation: 14, 25
- Vitamin B12 metabolism: 14, 9
- Flavonoid, isoflavonoid, and polyphenol metabolism: 14, 16
- Thiamine metabolism: 13, 25
- Phenylalanine metabolism: 13, 23
- CoA synthesis: 12, 23
- Glyoxylate and dicarboxylate metabolism: 12, 22
- Lysine metabolism: 12, 24
- Purine synthesis: 12, 21
- Alanine and aspartate metabolism: 12, 31
- Vitamin B2 metabolism: 12, 17
- Inositol phosphate metabolism: 11, 14
- Beta-alanine metabolism: 10, 24
- Glutathione metabolism: 10, 15
- Urea cycle: 10, 23
- Sulfur metabolism: 10, 27
- Biotin metabolism: 10, 15
- Heme synthesis: 10, 15
- Plant polysaccharide degradation: 8, 11
- Vitamin B6 metabolism: 7, 10
- Methane metabolism: 7, 10
- Drug metabolism: 7, 14
- N-glycan degradation: 7, 8
- Nucleotide sugar metabolism: 7, 14
- Galactose metabolism: 7, 15
- Tyrosine metabolism: 6, 24
- Sphingolipid metabolism: 6, 5
- Unassigned: 6, 6
- Benzoate degradation: 5, 6
- Cholesterol metabolism: 5, 8
- Squalene and cholesterol synthesis: 5, 6
- O-glycan degradation: 5, 2
- Phenylpropanoid biosynthesis: 4, 2
- Ascorbate and aldarate metabolism: 4, 10
- Bile acid metabolism: 4, 18
- Vitamin A metabolism: 4, 9
- Fluorobenzoate degradation: 3, 1
- Aminobenzoate degradation: 3, 8
- Steroid metabolism: 3, 5
- Nucleotide salvage pathway: 3, 5
- Dioxin degradation: 3, 1
- Tetrahydrobiopterin metabolism: 3, 10
- Others: 3, 5
- Geraniol degradation: 3, 6
- Lipopolysaccharide biosynthesis: 3, 6
- Fatty acid biosynthesis: 3, 2
- Nitrogen metabolism: 3, 2
- Selenoamino acid metabolism: 3, 10
- ROS detoxification: 3, 17
- D-Arginine and D-ornithine metabolism: 2, 1
- Toluene degradation: 2, 3
- Carbon fixation pathways in prokaryotes: 2, 10
- Tropane, piperidine and pyridine alkaloid biosynthesis: 2, 2
- Atrazine degradation: 2, 4
- tRNA Charging: 2, 3
- Biosynthesis of siderophore group nonribosomal peptides: 2, 5
- Taurine and hypotaurine metabolism: 2, 3
- Histone phosphorylation: 2, 4
- Limonene and pinene degradation: 2, 2
- Naphthalene degradation: 2, 4
- Bile acid synthesis: 2, 9
- Indole alkaloid biosynthesis: 1, 1
- Nicotine degradation: 1, 1
- Heparan sulfate degradation: 1, 2
- Glycosphingolipid metabolism: 1, 2
- Arachidonic acid metabolism: 1, 1
- Cyanoamino acid metabolism: 1, 4
- Oxidative phosphorylation: 1, 2
- Porphyrin and chlorophyll metabolism: 1, 3
- Lipoate metabolism: 1, 1
- Carbon fixation in photosynthetic organisms: 1, 2
- Isoquinoline alkaloid biosynthesis: 1, 2
- CoA catabolism: 1, 1